# De Novo Triacylglycerol Biosynthesis TG(22:5(4Z,7Z,10Z,13Z,16Z)/14:0/18:4(6Z,9Z,12Z,15Z)) (PW140166)

Organism: Mus musculus
Category: Metabolic
Propagated by homology from PW026313

## Summary
A triglyceride (TG, triacylglycerol, TAG, or triacylglyceride) is an ester derived from glycerol and three fatty acids. Triglycerides are the main constituents of body fat in humans and other animals, as well as vegetable fat. They are also present in the blood to enable the bidirectional transference of adipose fat and blood glucose from the liver, and are a major component of human skin oils. (Wikipedia) De novo biosynthesis of triglycerides is also known as the phosphatidic acid pathway, and it is mainly associated with the liver and adipose tissue. All membrane-localized enzymes are coloured dark green in the image. First, dihydroxyacetone phosphate (or glycerone phosphate) from glycolysis is used by the cytosolic enzyme glycerol-3-phosphate dehydrogenase [NAD(+)] to synthesize sn-glycerol 3-phosphate. Second, the mitochondrial outer membrane enzyme glycerol-3-phosphate acyltransferase esterifies an acyl-group to the sn-1 position of sn-glycerol 3-phosphate to form 1-acyl-sn-glycerol 3-phosphate (lysophosphatidic acid or LPA). The next three steps are localized to the endoplasmic reticulum membrane. The enzyme 1-acyl-sn-glycerol-3-phosphate acyltransferase converts LPA into phosphatidic acid (1,2-diacyl-sn-glycerol 3-phosphate) by esterifying an acyl-group to the sn-2 position of the glycerol backbone. Next, magnesium-dependent phosphatidate phosphatase catalyzes the conversion of phosphatidic acid into diacylglycerol. Last, the enzyme diacylglycerol O-acyltransferase synthesizes triacylglycerol from diacylglycerol and a fatty acyl-CoA.

## Proteins
Glycerol-3-phosphate dehydrogenase [NAD(+)], cytoplasmic (Gpd1, P13707); Glycerol-3-phosphate dehydrogenase [NAD(+)], cytoplasmic (Gpd1, Q5DTS5); Glycerol-3-phosphate acyltransferase; 1-acyl-sn-glycerol-3-phosphate acyltransferase

## Genes in the diagram
Gpam, Agpat1, Lpin1, Dgat1

## Metabolites
Coenzyme A; DG(22:5(4Z,7Z,10Z,13Z,16Z)/14:0/0:0); Dihydroxyacetone phosphate; Glycerol 3-phosphate; Hydrogen Ion; LysoPA(22:5(4Z,7Z,10Z,13Z,16Z)/0:0); NAD; NADH; Osbondoyl-CoA; PA(22:5(4Z,7Z,10Z,13Z,16Z)/14:0); Phosphate; Stearidonoyl-CoA; Tetradecanoyl-CoA ; TG(22:5(4Z,7Z,10Z,13Z,16Z)/14:0/18:4(6Z,9Z,12Z,15Z)); Water

## Reactions among these elements
1. Dihydroxyacetone phosphate + NADH => Glycerol 3-phosphate + NAD; catalyst: Glycerol-3-phosphate dehydrogenase [NAD(+)], cytoplasmic (Gpd1)
2. Osbondoyl-CoA + Glycerol 3-phosphate => Coenzyme A + LysoPA(22:5(4Z,7Z,10Z,13Z,16Z)/0:0); catalyst: Glycerol-3-phosphate acyltransferase (Gpam)
3. LysoPA(22:5(4Z,7Z,10Z,13Z,16Z)/0:0) + Tetradecanoyl-CoA  => Coenzyme A + PA(22:5(4Z,7Z,10Z,13Z,16Z)/14:0); catalyst: 1-Acyl-sn-glycerol-3-phosphate acyltransferase
4. PA(22:5(4Z,7Z,10Z,13Z,16Z)/14:0) + Water => DG(22:5(4Z,7Z,10Z,13Z,16Z)/14:0/0:0) + Phosphate; catalyst: Phosphatidate phosphatase
5. DG(22:5(4Z,7Z,10Z,13Z,16Z)/14:0/0:0) + Stearidonoyl-CoA => TG(22:5(4Z,7Z,10Z,13Z,16Z)/14:0/18:4(6Z,9Z,12Z,15Z)) + Coenzyme A; catalyst: Diacylglycerol O-acyltransferase